Klebsiella_variicola_Metacyc (JunGeng/Microbiota-D3): (5Z)-dodecenoate biosynthesis I
Organism: Klebsiella variicola
6 reactions and 7 genes.

reaction | equation | compartment | EC | gene rule | PMID
(R)3-hydroxydecenoyl-[acp]-[acyl-carrier protein]hydro-lyase (trans-Delta2-decenoyl-[acyl-carrier-protein]-forming);(R)-3-hydroxydecanoyl-[acp] dehydratase;(3R)-3-hydroxydecanoyl-[acyl-carrier protein] dehydratase;3-hydroxydecanoyl-[acp] dehydrase;(3R)-3-hydroxydecanoyl-[acp] dehydratase;3-hydroxydecanoyl-[acyl-carrier-protein] dehydratase | (R)-3-Hydroxydecanoyl-[acyl-carrier protein] => O-(S-2E-decenoylpantetheine-4'-phosphoryl)-L-serine residue + H2O | system | 2.3.1.86, 2.3.1.85, 4.2.1.59 | WP_004145858.1 or WP_012542300.1 | -
trans-2-decenoyl-ACP isomerase;(2E)-dec-2-enoyl-[acp] isomerase;trans-2-decenoyl-[acyl-carrier-protein] isomerase;trans-2-decenoyl-[acyl-carrier protein] isomerase | O-(S-2E-decenoylpantetheine-4'-phosphoryl)-L-serine residue <=> Cis-delta-3-decenoyl-ACPs | system | 5.3.3.14 | WP_012542300.1 | -
(5Z)-3-oxo-dodec-5-enoyl-[acp] synthase;beta-keto-cis-Delta5-dodecenoyl-[acp] synthase | Cis-delta-3-decenoyl-ACPs + Malonyl-acyl-carrierprotein- + H+ => Acyl carrier protein + CO2 + O-[S-3-oxo-(5Z-dodecenoylpantetheine)-4'-phosphoryl]-L-serine residue | system | 2.3.1.179, 2.3.1.41 | WP_008803915.1 | 11566998
3-oxo-cis-Delta5-dodecenoyl-[acp] reductase | NADPH + H+ + O-[S-3-oxo-(5Z-dodecenoylpantetheine)-4'-phosphoryl]-L-serine residue => NADP+ + O-[S-(3R)-hydroxy-(5Z)-dodecenoylpantetheine-4'-phosphoryl]-L-serine residue | system | 1.1.1.100 | WP_002899294.1 or WP_012542123.1 or WP_040973985.1 | -
3-hydroxy cis Delta5-dodecenoyl-[acp] dehydratase | O-[S-(3R)-hydroxy-(5Z)-dodecenoylpantetheine-4'-phosphoryl]-L-serine residue => O-[S-(2E,5Z-dodecadienoylpantetheine)-4'-phosphoryl]-L-serine residue + H2O | system | 4.2.1.59 | WP_004145858.1 | -
cis-Delta5-dodecenoyl-[acp]:NAD+ oxidoreductase | NADH + H+ + O-[S-(2E,5Z-dodecadienoylpantetheine)-4'-phosphoryl]-L-serine residue => Cis-Delta5-dodecenoyl-ACPs + NAD+ | system | 1.3.1.9 | WP_008807797.1 | -